AGORA2 Staphylococcus aureus M0844: Glyoxylate and dicarboxylate metabolism
Organism: Staphylococcus aureus M0844
7 reactions and 9 genes.

1. Formate Dehydrogenase (FDH), EC 1.2.1.2
   Formate + NAD+ → CO2 + NADH  (cytosol)
   Genes: U3M_RS05310 or U3M_RS08095 or U3M_RS05170

2. Glycoaldehyde:CO2 ligase (GCALDL), EC 4.1.1.40
   CO2 + glycolaldehyde → H+ + 3-hydroxypyruvate  (cytosol)

3. glu-L[c]:ferredoxin oxidoreductase (transaminating) (GLFRDO), EC 1.4.7.1
   Oxidized ferredoxin + 2 L-glutamate ⇌ 2-Oxoglutarate + Reduced ferredoxin + L-glutamine  (cytosol)
   Genes: U3M_RS06050

4. Glyoxylate Oxidase (GLXO1)
   glyoxylate + H2O + NAD+ → 2 H+ + NADH + oxalate(2-)  (cytosol)
   Genes: U3M_RS04400 or U3M_RS16935

5. Glycolate dehydrogenase (NAD) (GLYCLTDx), EC 1.1.1.26
   glyoxylate + H+ + NADH → glycolate + NAD+  (cytosol)
   Genes: (U3M_RS11645 or U3M_RS05285) and (U3M_RS05285 or U3M_RS11645)

6. Glycolate Dehydrogenase (NADP) (GLYCLTDy), EC 1.1.1.79
   glyoxylate + H+ + NADPH → glycolate + NADP+  (cytosol)
   Genes: (U3M_RS11645 or U3M_RS05285) and (U3M_RS05285 or U3M_RS11645)

7. Phosphoglycolate Phosphatase (PGLYCP), EC 3.1.3.18
   2-phosphonatoglycolate(3-) + H2O → glycolate + phosphate  (cytosol)
   Genes: U3M_RS05365

Genes: U3M_RS05310, U3M_RS08095, U3M_RS05170, U3M_RS06050, U3M_RS04400, U3M_RS16935, U3M_RS11645, U3M_RS05285, U3M_RS05365